purine nucleobases degradation I (anaerobic) in an organism or community that the file does not name
Subsystem of GCA_000012845.1 (dienerlab/2026_strain_course), a genome-scale metabolic model of an organism or community that the file does not name. It holds 4 reactions and 4 genes.

1. ATP:acetate phosphotransferase (rxn00225_c0), EC 2.7.2.1
   ATP + Acetate <=> ADP + Acetylphosphate  (cytosol)
   Genes: CP000140_1_3401 or CP000140_1_3615

2. ATP:propanoate phosphotransferase (rxn00985_c0), EC 2.7.2.15, 2.7.2.1
   ATP + Propionate <=> ADP + Propionyl phosphate  (cytosol)
   Genes: CP000140_1_3401 or CP000140_1_3615

3. 5,10-Methenyltetrahydrofolate 5-hydrolase(decyclizing) (rxn01211_c0), EC 3.5.4.9
   H2O + 5-10-Methenyltetrahydrofolate <=> H+ + 10-Formyltetrahydrofolate  (cytosol)
   Genes: CP000140_1_220

4. Guanine aminohydrolase (rxn01225_c0), EC 3.5.4.3
   H+ + H2O + Guanine => NH3 + XAN  (cytosol)
   Genes: CP000140_1_1144